One subsystem of UTI89 (AuReMe/MeneVal), a genome-scale metabolic model of an organism or community that the file does not name: 3 reactions and 1 gene.

- L-proline + an electron-transfer quinone => (S)-1-pyrroline-5-carboxylate + an electron-transfer quinol + H+ in the cytosol. RXN-14903, encoded by UTI89_C1077.
- H+ + H2O + (S)-1-pyrroline-5-carboxylate <=> L-glutamate-5-semialdehyde in the cytosol. L-glutamate 5-semialdehyde dehydratase (spontaneous), no gene assigned.
- L-glutamate-5-semialdehyde + H2O + NAD+ => L-glutamate + NADH + 2 H+ in the cytosol. delta-1-pyrroline-5-carboxylate dehydrogenase, encoded by UTI89_C1077.

Subsystem: L-proline degradation I